Cardiolipin Biosynthesis CL(18:1(9Z)/16:1(9Z)/20:2(11Z,14Z)/22:6(4Z,7Z,10Z,13Z,16Z,19Z)) (SMP0214330)

Organism: Homo sapiens
Category: Metabolic

Description:
Cardiolipin (CL) is an important component of the inner mitochondrial membrane where it constitutes about 20% of the total lipid composition. It is essential for the optimal function of numerous enzymes that are involved in mitochondrial energy metabolism (Wikipedia). Cardiolipin biosynthesis occurs mainly in the mitochondria, but there also exists an alternative synthesis route for CDP-diacylglycerol that takes place in the endoplasmic reticulum. This second route may supplement this pathway. All membrane-localized enzymes are coloured dark green in the image. First, dihydroxyacetone phosphate (or glycerone phosphate) from glycolysis is used by the cytosolic enzyme glycerol-3-phosphate dehydrogenase [NAD(+)] to synthesize sn-glycerol 3-phosphate. Second, the mitochondrial outer membrane enzyme glycerol-3-phosphate acyltransferase esterifies an acyl-group to the sn-1 position of sn-glycerol 3-phosphate to form 1-acyl-sn-glycerol 3-phosphate (lysophosphatidic acid or LPA). Third, the enzyme 1-acyl-sn-glycerol-3-phosphate acyltransferase converts LPA into phosphatidic acid (PA or 1,2-diacyl-sn-glycerol 3-phosphate) by esterifying an acyl-group to the sn-2 position of the glycerol backbone. PA is then transferred to the inner mitochondrial membrane to continue cardiolipin synthesis. Fourth, magnesium-dependent phosphatidate cytidylyltransferase catalyzes the conversion of PA into CDP-diacylglycerol. Fifth, CDP-diacylglycerol--glycerol-3-phosphate 3-phosphatidyltransferase synthesizes phosphatidylglycerophosphate (PGP). Sixth, phosphatidylglycerophosphatase and protein-tyrosine phosphatase dephosphorylates PGP to form phosphatidylglycerol (PG). Last, cardiolipin synthase catalyzes the synthesis of cardiolipin by transferring a phosphatidyl group from a second CDP-diacylglycerol to PG. It requires a divalent metal cation cofactor.

Reactions among these elements:
1. Dihydroxyacetone phosphate + NADH => Glycerol 3-phosphate + NAD; catalyst: Glycerol-3-phosphate dehydrogenase [NAD(+)], cytoplasmic (GPD1)
2. Oleoyl-CoA + Glycerol 3-phosphate => Coenzyme A + LysoPA(18:1(9Z)/0:0); catalyst: Glycerol-3-phosphate acyltransferase (GPAM), glycerol-3-phosphate acyltransferase
3. LysoPA(18:1(9Z)/0:0) + Palmitoleyl-CoA => PA(18:1(9Z)/16:1(9Z)) + Coenzyme A; catalyst: 1-Acyl-sn-glycerol-3-phosphate acyltransferase epsilon (AGPAT5)
4. Cytidine triphosphate + PA(18:1(9Z)/16:1(9Z)) => Pyrophosphate + CDP-DG(18:1(9Z)/16:1(9Z)); catalyst: Phosphatidate cytidylyltransferase 2 (CDS2)
5. CDP-DG(18:1(9Z)/16:1(9Z)) + Glycerol 3-phosphate => PGP(18:1(9Z)/16:1(9Z)) + Cytidine monophosphate; catalyst: CDP-diacylglycerol--glycerol-3-phosphate 3-phosphatidyltransferase, mitochondrial (PGS1)

Proteins:
Glycerol-3-phosphate dehydrogenase [NAD(+)], cytoplasmic (GPD1, P21695); 1-Acyl-sn-glycerol-3-phosphate acyltransferase epsilon (AGPAT5, Q9NUQ2); Phosphatidate cytidylyltransferase 2 (CDS2, O95674); CDP-diacylglycerol--glycerol-3-phosphate 3-phosphatidyltransferase, mitochondrial (PGS1, Q32NB8); Phosphatidylglycerophosphatase and protein-tyrosine phosphatase 1 (PTPMT1, Q8WUK0); Cardiolipin synthase (CRLS1, Q9UJA2); Glycerol-3-phosphate acyltransferase

Genes in the diagram:
GPAM

Metabolites:
CDP-DG(18:1(9Z)/16:1(9Z)); Coenzyme A; Cytidine monophosphate; Cytidine triphosphate; Dihydroxyacetone phosphate; Glycerol 3-phosphate; Hydrogen Ion; LysoPA(18:1(9Z)/0:0); NAD; NADH; Oleoyl-CoA; PA(18:1(9Z)/16:1(9Z)); Palmitoleyl-CoA; PG(16:0/16:0); PGP(18:1(9Z)/16:1(9Z)); Phosphate; Pyrophosphate; Water

References:
PMID 16678169, PMID 21173190, PMID 22409430, PMID 18238778, PMID 24549054, PMID 7772607, PMID 14702039, PMID 17974005